Reactions with no subsystem in Escherichia coli (genome 562.63820) (part 4 of 5)
Subsystem of BiGGr 562_63820, a genome-scale metabolic model of Escherichia coli (genome 562.63820). It holds 578 reactions and 250 genes.

348. Ribonucleoside-diphosphate reductase (GDP) (__Ecoli_panGEMs__RNDR2)
   GDP(3-) + Reduced thioredoxin => dGDP(3-) + water + Oxidized thioredoxin  (cytosol)
   Genes: (NKCNECJK_04613 and NKCNECJK_01602 and NKCNECJK_01601) or (NKCNECJK_01273 and NKCNECJK_01602 and NKCNECJK_01601)

349. Hydrogen peroxide reductase (thioredoxin) (__Ecoli_panGEMs__THIORDXi)
   hydrogen peroxide + Reduced thioredoxin => 2 water + Oxidized thioredoxin  (cytosol)
   Genes: (NKCNECJK_04613 and NKCNECJK_01376) or NKCNECJK_02219 or (NKCNECJK_01273 and NKCNECJK_01376)

350. DsbD reductase (__Ecoli_panGEMs__DSBDR)
   Fused thiol:disulfide interchange protein (oxidized) + Reduced thioredoxin => Fused thiol:disulfide interchange protein (reduced) + Oxidized thioredoxin  (cytosol)
   Genes: (NKCNECJK_01273 and NKCNECJK_04216) or (NKCNECJK_04613 and NKCNECJK_04216)

351. Heme O synthase (__Ecoli_panGEMs__HEMEOS)
   2-trans,6-trans-farnesyl diphosphate(3-) + water + ferroheme b(2-) => ferroheme o(2-) + diphosphate(3-)  (cytosol)
   Genes: NKCNECJK_03478

352. isochorismate synthase (ICHORS:2)
   chorismate(2-) => isochorismate(2-)  (cytosol)
   Genes: NKCNECJK_03332
   Rhea 18985

353. Dihydroneopterin monophosphate dephosphorylase (__Ecoli_panGEMs__DNMPPA)
   7,8-dihydroneopterin 3'-phosphate(2-) + water => Dihydroneopterin + hydrogenphosphate  (cytosol)

354. Dihydroneopterin epimerase (__Ecoli_panGEMs__DHNPTE)
   Dihydroneopterin <=> 7,8-dihydromonapterin  (cytosol)
   Genes: NKCNECJK_00658

355. Cyanide sulfurtransferase (__Ecoli_panGEMs__CYANST)
   hydrogen cyanide + Thiosulfate => hydron + sulfite + thiocyanate  (cytosol)
   Genes: NKCNECJK_00323 or NKCNECJK_01220 or NKCNECJK_01334

356. GDP-D-mannose dehydratase (__Ecoli_panGEMs__GMAND)
   GDP-alpha-D-mannose(2-) => Ecoli_panGEMs__gdpofuc_DUP1 + water  (cytosol)
   Genes: NKCNECJK_01781

357. GDP-4-dehydro-6-deoxy-D-mannose epimerase (__Ecoli_panGEMs__GDMANE)
   Ecoli_panGEMs__gdpofuc_DUP1 => GDP-4-dehydro-6-deoxy-alpha-D-mannose(2-)  (cytosol)
   Genes: NKCNECJK_01782

358. glutaminase (GLUN_1)
   L-glutamine + water => L-glutamate(1-) + ammonium  (cytosol)
   Genes: NKCNECJK_03422 or NKCNECJK_02378
   Rhea 15889

359. DTDP-4-amino-4,6-dideoxy-D-glucose transaminase (__Ecoli_panGEMs__TDPAGTA)
   dTDP-4-dehydro-6-deoxy-alpha-D-glucose(2-) + L-glutamate(1-) => 2-oxoglutarate(2-) + DTDP-4-amino-4,6-dideoxy-D-galactose  (cytosol)
   Genes: NKCNECJK_04604

360. L-ascorbate 6-phosphate lactonase (__Ecoli_panGEMs__ASCBPL)
   L-ascorbate-6-phosphate + water => 3-dehydro-L-gulonate 6-phosphate + hydron  (cytosol)
   Genes: NKCNECJK_04159

361. Phosphonate hydrogenase (periplasm) (PPTHpp)
   water + hydrogenphosphite => dihydrogen + hydrogenphosphate  (periplasm)
   Genes: NKCNECJK_03527

362. Cyanide sulfurtransferase (periplasmic) (__Ecoli_panGEMs__CYANSTpp)
   hydrogen cyanide + Thiosulfate => hydron + sulfite + thiocyanate  (periplasm)
   Genes: NKCNECJK_02567

363. superoxide dismutase (SPODMpp), EC 1.15.1.1
   2 hydron + 2 superoxide => hydrogen peroxide + dioxygen  (periplasm)
   Genes: NKCNECJK_02285
   Rhea 20696

364. Core oligosaccharide lipid A:hexadecanoate transferase (n-C16:0) (extracellular membrane) (__Ecoli_panGEMs__LIPAHT2ex)
   Core oligosaccharide lipid A + hydron + hexadecanoate => water + Hepta-acylated core oligosaccharide lipid A (E. coli)  (extracellular space)
   Genes: NKCNECJK_03303

365. Lipid A:hexadecanoate transferase (n-C16:0) (extracellular membrane) (__Ecoli_panGEMs__LIPAHTex)
   hydron + hexadecanoate + (Kdo)2-lipid A(6-) (E. coli) => water + Hepta-acylated KDO(2)-lipid (A)  (extracellular space)
   Genes: NKCNECJK_03303

366. Enterobacterial common antigen polymerase (periplasm) (__Ecoli_panGEMs__ECAP1pp)
   2 alpha-D-FucNAc4-(1->4)-beta-D-ManNAcA-(1->4)-D-GlcNAc-undecaprenyl diphosphate(3-) => (enterobacterial common antigen)x2 undecaprenyl-diphosphate + hydron + ditrans,polycis-undecaprenyl diphosphate(3-)  (periplasm)
   Genes: NKCNECJK_04610 and NKCNECJK_04601

367. Enterobacterial common antigen polymerase (periplasm) (__Ecoli_panGEMs__ECAP2pp)
   (enterobacterial common antigen)x2 undecaprenyl-diphosphate + alpha-D-FucNAc4-(1->4)-beta-D-ManNAcA-(1->4)-D-GlcNAc-undecaprenyl diphosphate(3-) => (enterobacterial common antigen)x3 undecaprenyl-diphosphate + hydron + ditrans,polycis-undecaprenyl diphosphate(3-)  (periplasm)
   Genes: NKCNECJK_04610 and NKCNECJK_04601

368. Enterobacterial common antigen polymerase (periplasm) (__Ecoli_panGEMs__ECAP3pp)
   (enterobacterial common antigen)x3 undecaprenyl-diphosphate + alpha-D-FucNAc4-(1->4)-beta-D-ManNAcA-(1->4)-D-GlcNAc-undecaprenyl diphosphate(3-) => (enterobacterial common antigen)x4 undecaprenyl-diphosphate + hydron + ditrans,polycis-undecaprenyl diphosphate(3-)  (periplasm)
   Genes: NKCNECJK_04610 and NKCNECJK_04601

369. Enterobacterial common antigen (x4) O-antigen ligase (periplasm) (__Ecoli_panGEMs__ECA4OALpp)
   Core oligosaccharide lipid A + (enterobacterial common antigen)x4 undecaprenyl-diphosphate => (enterobacterial common antigen)x4 core oligosaccharide lipid A + hydron + ditrans,polycis-undecaprenyl diphosphate(3-)  (periplasm)
   Genes: GAP

370. Lipid A core kinase (periplasm) (__Ecoli_panGEMs__COLIPAKpp)
   Core oligosaccharide lipid A + ditrans,polycis-undecaprenyl diphosphate(3-) => Core oligosaccharide lipid A diphosphate + ditrans,polycis-undecaprenyl phosphate(2-)  (periplasm)
   Genes: NKCNECJK_01660

371. Fe(III)hydroxamate reductase (__Ecoli_panGEMs__FE3HOXR3)
   2 Fe(III)hydroxamate + 1,5-dihydroriboflavin => 2 iron(2+) + 2 Fe(III)hydoxamate, unloaded + 2 hydron + riboflavin  (cytosol)

372. Fe-enterobactin reduction (Fe(III)-unloading) (__Ecoli_panGEMs__FEENTERR3)
   2 Fe-enterobactin + 1,5-dihydroriboflavin => 2 enterobactin + 2 iron(2+) + 2 hydron + riboflavin  (cytosol)

373. 4-amino-4-deoxy-L-arabinotransferase (LPS lipid A modification, periplasmic face of membrane)) (__Ecoli_panGEMs__LA4NTpp)
   Core oligosaccharide lipid A + Undecaprenyl phosphate-4-amino-4-deoxy-L-arabinose => 4-Amino-4-deoxy-L-arabinose modified core oligosaccharide lipid A + ditrans,polycis-undecaprenyl phosphate(2-)  (periplasm)
   Genes: NKCNECJK_01576

374. N-Acetyl-D-glucosamine(anhydrous)N-Acetylmuramyl-tetrapeptide amidase (__Ecoli_panGEMs__AGM4PA)
   N-Acetyl-D-glucosamine(anhydrous)N-Acetylmuramyl-tetrapeptide + water => L-alanine-D-glutamate-meso-2,6-diaminoheptanedioate-D-alanine + N-Acetyl-D-glucosamine(anhydrous)N-Acetylmuramic acid  (cytosol)
   Genes: NKCNECJK_03791

375. Tetrapeptide L,D-carboxypeptidase (__Ecoli_panGEMs__4PCP)
   L-alanine-D-glutamate-meso-2,6-diaminoheptanedioate-D-alanine + water => L-alanine-D-glutamate-meso-2,6-diaminoheptanedioate + D-alanine  (cytosol)
   Genes: NKCNECJK_02699

376. L-alanyl-gamma-D-glutamyl-meso-diaminopimelate hydrolase (__Ecoli_panGEMs__LADGMDH)
   L-alanine-D-glutamate-meso-2,6-diaminoheptanedioate + water => meso-2,6-diaminopimelic acid dizwitterion + L-alanyl-D-glutamate(1-)  (cytosol)
   Genes: NKCNECJK_02561

377. UDP-N-acetylmuramate:L-alanyl-gamma-D-glutamyl-meso-diaminopimelate ligase (__Ecoli_panGEMs__UM3PL)
   L-alanine-D-glutamate-meso-2,6-diaminoheptanedioate + ATP(4-) + UDP-N-acetyl-alpha-D-muramate(3-) => ADP(3-) + hydron + hydrogenphosphate + UDP-N-acetyl-alpha-D-muramoyl-L-alanyl-D-gamma-glutamyl-meso-2,6-diaminoheptanedioate(4-)  (cytosol)
   Genes: NKCNECJK_04118

378. D-Amino acid dehydrogenase (__Ecoli_panGEMs__DAAD)
   D-alanine + Flavin adenine dinucleotide oxidized + water => FADH2(2-) + ammonium + pyruvate  (cytosol)
   Genes: NKCNECJK_02704

379. UDP-N-acetylmuramate:L-alanyl-gamma-D-glutamyl-meso-diaminopimelate-D-alanine ligase (__Ecoli_panGEMs__UM4PL)
   L-alanine-D-glutamate-meso-2,6-diaminoheptanedioate-D-alanine + ATP(4-) + UDP-N-acetyl-alpha-D-muramate(3-) => ADP(3-) + hydron + hydrogenphosphate + UDP-N-acetylmuramoyl-L-alanyl-D-gamma-glutamyl-meso-2,6-diaminopimelate-D-alanine  (cytosol)
   Genes: NKCNECJK_04118

380. UDP-N-acetylmuramoyl-L-alanyl-D-gamma-glutamyl-meso-2,6-diaminopimelate-D-alanine L,D-carboxypeptidase (__Ecoli_panGEMs__UM4PCP)
   water + UDP-N-acetylmuramoyl-L-alanyl-D-gamma-glutamyl-meso-2,6-diaminopimelate-D-alanine => D-alanine + UDP-N-acetyl-alpha-D-muramoyl-L-alanyl-D-gamma-glutamyl-meso-2,6-diaminoheptanedioate(4-)  (cytosol)
   Genes: NKCNECJK_02699

381. N-Acetyl-D-glucosamine(anhydrous)N-Acetylmuramyl beta -1,4-N-acetylglucosaminidase (__Ecoli_panGEMs__AGMH)
   N-Acetyl-D-glucosamine(anhydrous)N-Acetylmuramic acid + water => N-acetyl-D-glucosamine + 1,6-anhydro-N-acetyl-beta-muramate  (cytosol)
   Genes: NKCNECJK_02830

382. 2,3-diaminopropionate amonnia lyase (__Ecoli_panGEMs__DAPAL)
   2,3-diaminopropionate + water => 2 ammonium + pyruvate  (cytosol)
   Genes: NKCNECJK_00957

383. Aerobactin reductase (__Ecoli_panGEMs__ARBTNR3)
   2 Aerobactin + 1,5-dihydroriboflavin => 2 aerobactinate(3-) + 2 iron(2+) + 2 hydron + riboflavin  (cytosol)

384. Ferroxamine reductase (__Ecoli_panGEMs__FEOXAMR3)
   2 Generic ferrioxamine-Fe-III + 1,5-dihydroriboflavin => 2 iron(2+) + 2 Ferroxamine minus Fe(3) + 2 hydron + riboflavin  (cytosol)
   Genes: NKCNECJK_03942

385. Ferrichrome reductase (__Ecoli_panGEMs__FECRMR3)
   2 Ferrichrome + 1,5-dihydroriboflavin => 2 iron(2+) + 2 Ferrichrome minus Fe(III) + 2 hydron + riboflavin  (cytosol)

386. Coprogen(Fe(III)) reductase (__Ecoli_panGEMs__CPGNR3)
   2 Coprogen + 1,5-dihydroriboflavin => 2 Coprogen unloaded (no Fe(III)) + 2 iron(2+) + 2 hydron + riboflavin  (cytosol)

387. Alpha-amylase (__Ecoli_panGEMs__AAMYL)
   1,4-alpha-D-glucan => Maltohexaose  (cytosol)
   Genes: NKCNECJK_01991

388. Alpha-amylase (periplasm) (__Ecoli_panGEMs__AAMYLpp)
   1,4-alpha-D-glucan => Maltohexaose  (periplasm)
   Genes: NKCNECJK_00153

389. N-Acetyl-D-glucosamine(anhydrous)N-Acetylmuramyl-tetrapeptide L,D-carboxypeptidase (__Ecoli_panGEMs__AGM4PCP)
   N-Acetyl-D-glucosamine(anhydrous)N-Acetylmuramyl-tetrapeptide + water => D-alanine + N-Acetyl-D-glucosamine(anhydrous)N-Acetylmuramyl-tripeptide  (cytosol)
   Genes: NKCNECJK_02699

390. N-Acetyl-D-glucosamine(anhydrous)N-Acetylmuramyl-tripeptide amidase (__Ecoli_panGEMs__AGM3PA)
   N-Acetyl-D-glucosamine(anhydrous)N-Acetylmuramyl-tripeptide + water => L-alanine-D-glutamate-meso-2,6-diaminoheptanedioate + N-Acetyl-D-glucosamine(anhydrous)N-Acetylmuramic acid  (cytosol)
   Genes: NKCNECJK_03791

391. N-Acetyl-D-glucosamine(anhydrous)N-Acetylmuramyl-tripeptide beta -1,4-N-acetylglucosaminidase (__Ecoli_panGEMs__AGM3PH)
   N-Acetyl-D-glucosamine(anhydrous)N-Acetylmuramyl-tripeptide + water => N-acetyl-D-glucosamine + 1,6-anhydrous-N-Acetylmuramyl-tripeptide  (cytosol)
   Genes: NKCNECJK_02830

392. Anhydrous-N-Acetylmuramyl-tripeptide amidase (__Ecoli_panGEMs__AM3PA)
   1,6-anhydrous-N-Acetylmuramyl-tripeptide + water => L-alanine-D-glutamate-meso-2,6-diaminoheptanedioate + 1,6-anhydro-N-acetyl-beta-muramate  (cytosol)
   Genes: NKCNECJK_03791

393. Selenophosphate synthase (__Ecoli_panGEMs__SELNPS)
   ATP(4-) + water + selanide => adenosine 5'-monophosphate(2-) + hydrogenphosphate + Selenophosphate  (cytosol)
   Genes: NKCNECJK_02167

394. selenophosphate:O-phospho-L-seryl-tRNASec selenium transferase (__Ecoli_panGEMs__R08224)
   Ecoli_panGEMs__C16638 + water + Selenophosphate => 2 hydrogenphosphate + Ecoli_panGEMs__sectrna  (cytosol)
   Genes: NKCNECJK_00132

395. Undecaprenyl phosphate-L-Ara4FN transferase (__Ecoli_panGEMs__UPLA4FNT)
   ditrans,polycis-undecaprenyl phosphate(2-) + UDP-4-deoxy-4-formamido-beta-L-arabinopyranose(2-) => Undecaprenyl phosphate-4-amino-4-formyl-L-arabinose + UDP(3-)  (cytosol)
   Genes: NKCNECJK_01579

396. Undecaprenyl phosphate-L-Ara4FN formylase (__Ecoli_panGEMs__UPLA4FNF)
   water + Undecaprenyl phosphate-4-amino-4-formyl-L-arabinose => formate + Undecaprenyl phosphate-4-amino-4-deoxy-L-arabinose  (cytosol)
   Genes: NKCNECJK_01577

397. Heptosyltransferase II (LPS core synthesis) (__Ecoli_panGEMs__HEPT2)
   ADP-L-glycero-beta-D-manno-heptose(2-) + heptosyl-(KDO)2-lipid A(6-) => ADP(3-) + hydron + Heptosyl-heptosyl-kdo2-lipidA  (cytosol)
   Genes: NKCNECJK_00101

398. LPS heptose kinase I (LPS core synthesis) (__Ecoli_panGEMs__HEPK1)
   ATP(4-) + Heptosyl-heptosyl-kdo2-lipidA => ADP(3-) + hydron + Phospho-heptosyl-heptosyl-kdo2-lipidA  (cytosol)
   Genes: NKCNECJK_00093

399. Heptosyltransferase III (LPS core synthesis) (__Ecoli_panGEMs__HEPT3)
   ADP-L-glycero-beta-D-manno-heptose(2-) + Phospho-heptosyl-heptosyl-kdo2-lipidA => ADP(3-) + hydron + Heptosyl-phospho-heptosyl-heptosyl-kdo2-lipidA  (cytosol)
   Genes: NKCNECJK_00091

400. LPS heptose kinase II (LPS core synthesis) (__Ecoli_panGEMs__HEPK2)
   ATP(4-) + Heptosyl-phospho-heptosyl-heptosyl-kdo2-lipidA => ADP(3-) + hydron + Phospho-heptosyl-phospho-heptosyl-heptosyl-kdo2-lipidA  (cytosol)
   Genes: GAP

401. 3-deoxy-D-manno-octulosonic acid transferase III (LPS core biosynthesis) (__Ecoli_panGEMs__MOAT3C)
   CMP-3-deoxy-beta-D-manno-octulosonate(2-) + Phospho-heptosyl-phospho-heptosyl-heptosyl-kdo2-lipidA => cytidine 5'-monophosphate(2-) + hydron + Kdo-phospho-heptosyl-phospho-heptosyl-heptosyl-kdo2-lipidA  (cytosol)
   Genes: GAP

402. Rhamnosyltransferase I (LPS core biosynthesis) (__Ecoli_panGEMs__RHAT1)
   dTDP-6-deoxy-beta-L-mannose(2-) + Kdo-phospho-heptosyl-phospho-heptosyl-heptosyl-kdo2-lipidA => dTDP(3-) + hydron + Inner core oligosaccharide lipid A (E coli)  (cytosol)
   Genes: GAP

403. Glucosyltransferase I (LPS core synthesis) (__Ecoli_panGEMs__GLCTR1)
   Inner core oligosaccharide lipid A (E coli) + UDP-alpha-D-glucose(2-) => Glucosyl-inner core oligosaccharide lipid A + hydron + UDP(3-)  (cytosol)
   Genes: NKCNECJK_00092

404. Galactosyltransferase I (LPS core synthesis) (__Ecoli_panGEMs__GALT1)
   Glucosyl-inner core oligosaccharide lipid A + UDP-alpha-D-glucose(2-) => Galactosyl-glucosyl-inner core oligosaccharide lipid A + hydron + UDP(3-)  (cytosol)
   Genes: GAP

405. Glucosyltransferase II (LPS core synthesis) (__Ecoli_panGEMs__GLCTR2)
   Galactosyl-glucosyl-inner core oligosaccharide lipid A + UDP-alpha-D-glucose(2-) => Glucosyl-galactosyl-glucosyl-inner core oligosaccharide lipid A + hydron + UDP(3-)  (cytosol)
   Genes: GAP

406. Glucosyltransferase III (LPS core synthesis) (__Ecoli_panGEMs__GLCTR3)
   Glucosyl-galactosyl-glucosyl-inner core oligosaccharide lipid A + UDP-alpha-D-glucose(2-) => Glucosyl-glucosyl-galactosyl-glucosyl-inner core oligosaccharide lipid A + hydron + UDP(3-)  (cytosol)
   Genes: GAP

407. Heptosyltransferase IV (LPS core synthesis) (__Ecoli_panGEMs__HEPT4)
   ADP-L-glycero-beta-D-manno-heptose(2-) + Glucosyl-glucosyl-galactosyl-glucosyl-inner core oligosaccharide lipid A => ADP(3-) + Core oligosaccharide lipid A + hydron  (cytosol)
   Genes: GAP

408. ATP maintenance requirement (ATPM:2)
   ATP(4-) + water => ADP(3-) + hydron + hydrogenphosphate  (cytosol)
   Genes: NKCNECJK_04190
   Rhea 13065

409. Phosphoribosylaminoimidazole synthase (__Ecoli_panGEMs__PRAIS)
   ATP(4-) + 2-formamido-N(1)-(5-O-phosphonato-beta-D-ribosyl)acetamidine => ADP(3-) + 5-amino-1-(5-phospho-D-ribosyl)imidazole + 2 hydron + hydrogenphosphate  (cytosol)
   Genes: NKCNECJK_01357

410. Phosphoribosylaminoimidazole carboxylase (__Ecoli_panGEMs__AIRC2)
   5-amino-1-(5-phospho-D-ribosyl)imidazole + ATP(4-) + hydrogencarbonate => 5-carboxylatoamino-1-(5-O-phosphonato-D-ribosyl)imidazole(3-) + ADP(3-) + hydron + hydrogenphosphate  (cytosol)
   Genes: NKCNECJK_03384

411. Phospholipase A1 (phosphatidylethanolamine, n-C14:0) (periplasm) (__Ecoli_panGEMs__PLIPA1E140pp)
   water + Phosphatidylethanolamine (ditetradecanoyl, n-C14:0) => PE(0:0/14:0) + hydron + tetradecanoate  (periplasm)
   Genes: NKCNECJK_04571

412. Phospholipase A1 (phosphatidylethanolamine, n-C16:1) (periplasm) (__Ecoli_panGEMs__PLIPA1E161pp)
   water + Phosphatidylethanolamine (dihexadec-9enoyl, n-C16:1) => 2-Acyl-sn-glycero-3-phosphoethanolamine (n-C16:1) + hydron + palmitoleate  (periplasm)
   Genes: NKCNECJK_04571

413. Lysophospholipase L2 (2-acylglycerophosphoglycerol, n-C16:1) (__Ecoli_panGEMs__LPLIPAL2G161)
   2-Acyl-sn-glycero-3-phosphoglycerol (n-C16:1) + water => sn-glycero-3-phosphoglycerol(1-) + hydron + palmitoleate  (cytosol)
   Genes: NKCNECJK_04567

414. Lysophospholipase L2 (2-acylglycerophosphoglycerol, n-C18:1) (__Ecoli_panGEMs__LPLIPAL2G181)
   2-Acyl-sn-glycero-3-phosphoglycerol (n-C18:1) + water => sn-glycero-3-phosphoglycerol(1-) + hydron + oleate  (cytosol)
   Genes: NKCNECJK_04567

415. Lysophospholipase L2 (2-acylglycerophosphoethanolamine, n-C14:1) (__Ecoli_panGEMs__LPLIPAL2E141)
   2-Acyl-sn-glycero-3-phosphoethanolamine (n-C14:1) + water => glycerophosphatidylethanolamine + hydron + myristoleate  (cytosol)
   Genes: NKCNECJK_04567

416. Lysophospholipase L2 (2-acylglycerophosphoethanolamine, n-C16:1) (__Ecoli_panGEMs__LPLIPAL2E161)
   2-Acyl-sn-glycero-3-phosphoethanolamine (n-C16:1) + water => glycerophosphatidylethanolamine + hydron + palmitoleate  (cytosol)
   Genes: NKCNECJK_04567

417. Lysophospholipase L2 (2-acylglycerophosphoethanolamine, n-C18:1) (__Ecoli_panGEMs__LPLIPAL2E181)
   2-Acyl-sn-glycero-3-phosphoethanolamine (n-C18:1) + water => glycerophosphatidylethanolamine + hydron + oleate  (cytosol)
   Genes: NKCNECJK_04567

418. Lysophospholipase L2 (2-acylglycerophosphoglycerol, n-C18:0) (__Ecoli_panGEMs__LPLIPAL2G180)
   2-Acyl-sn-glycero-3-phosphoglycerol (n-C18:0) + water => sn-glycero-3-phosphoglycerol(1-) + hydron + octadecanoate  (cytosol)
   Genes: NKCNECJK_04567

419. Lysophospholipase L2 (2-acylglycerophosphoglycerol, n-C14:1) (__Ecoli_panGEMs__LPLIPAL2G141)
   2-Acyl-sn-glycero-3-phosphoglycerol (n-C14:1) + water => sn-glycero-3-phosphoglycerol(1-) + hydron + myristoleate  (cytosol)
   Genes: NKCNECJK_04567

420. Phospholipase A1 (phosphatidylethanolamine, n-C12:0) (periplasm) (__Ecoli_panGEMs__PLIPA1E120pp)
   water + Phosphatidylethanolamine (didodecanoyl, n-C12:0) => 2-Acyl-sn-glycero-3-phosphoethanolamine (n-C12:0) + dodecanoate + hydron  (periplasm)
   Genes: NKCNECJK_04571

421. Apolipoprotein N-acyltransferase (phosphatidylethanolamine, periplasm) (__Ecoli_panGEMs__ALPATE160pp)
   Applipoprotein + 1,2-dihexadecanoyl-sn-glycero-3-phosphoethanolamine zwitterion => 2-hexadecanoyl-sn-glycero-3-phosphoethanolamine zwitterion + Lipoprotein  (periplasm)
   Genes: NKCNECJK_02253 and NKCNECJK_03277

422. Phospholipase A1 (phosphatidylethanolamine, n-C18:1) (periplasm) (__Ecoli_panGEMs__PLIPA1E181pp)
   water + Phosphatidylethanolamine (dioctadec-11-enoyl, n-C18:1) => 2-Acyl-sn-glycero-3-phosphoethanolamine (n-C18:1) + hydron + oleate  (periplasm)
   Genes: NKCNECJK_04571

423. Phosphatidylglycerol phosphate phosphatase (periplasm, n-C14:0) (__Ecoli_panGEMs__PGPP140pp)
   water + Phosphatidylglycerophosphate (ditetradecanoyl, n-C14:0) => Phosphatidylglycerol (ditetradecanoyl, n-C14:0) + hydrogenphosphate  (periplasm)
   Genes: NKCNECJK_03489 or NKCNECJK_02602

424. Phospholipase A1 (phosphatidylglycerol, n-C14:0) (periplasm) (__Ecoli_panGEMs__PLIPA1G140pp)
   water + Phosphatidylglycerol (ditetradecanoyl, n-C14:0) => 2-Acyl-sn-glycero-3-phosphoglycerol (n-C14:0) + hydron + tetradecanoate  (periplasm)
   Genes: NKCNECJK_04571

425. Phospholipase A2 (phosphatidylglycerol, n-C14:0) (periplasm) (__Ecoli_panGEMs__PLIPA2G140pp)
   water + Phosphatidylglycerol (ditetradecanoyl, n-C14:0) => 1-tetradecanoyl-sn-glycero-3-phospho-(1'-sn-glycerol)(1-) + hydron + tetradecanoate  (periplasm)
   Genes: NKCNECJK_04571

426. Cardiolipin synthase (periplasmic, n-C14:0) (__Ecoli_panGEMs__CLPNS140pp)
   2 Phosphatidylglycerol (ditetradecanoyl, n-C14:0) <=> Cardiolipin (tetratetradecanoyl, n-C14:0) + glycerol  (periplasm)
   Genes: NKCNECJK_02635 or NKCNECJK_03143

427. Cardiolipin hydrolase (periplasm, n-C14:0) (__Ecoli_panGEMs__CLPNH140pp)
   Cardiolipin (tetratetradecanoyl, n-C14:0) + water => hydron + 1,2-dimyrsitoylphosphatidate(2-) + Phosphatidylglycerol (ditetradecanoyl, n-C14:0)  (periplasm)

428. Phospholipase A2 (phosphatidate, n-C14:0) (periplasm) (__Ecoli_panGEMs__PLIPA2A140pp)
   water + 1,2-dimyrsitoylphosphatidate(2-) => 1-tetradecanoyl-sn-glycerol 3-phosphate + hydron + tetradecanoate  (periplasm)
   Genes: NKCNECJK_04571

429. Lysophospholipase L1 (2-acylglycerophosphotidate, n-C14:0) (periplasm) (__Ecoli_panGEMs__LPLIPAL1A140pp)
   1-tetradecanoyl-sn-glycerol 3-phosphate + water => sn-glycerol 3-phosphate(2-) + hydron + tetradecanoate  (periplasm)
   Genes: NKCNECJK_03405

430. Phospholipase A1 (phosphatidate, n-C14:0) (periplasm) (__Ecoli_panGEMs__PLIPA1A140pp)
   water + 1,2-dimyrsitoylphosphatidate(2-) => 2-tetradecanoyl-sn-glycerol 3-phosphate + tetradecanoate  (periplasm)
   Genes: NKCNECJK_04571

431. Cardiolipin synthase (periplasmic, n-C18:0) (__Ecoli_panGEMs__CLPNS180pp)
   2 Phosphatidylglycerol (dioctadecanoyl, n-C18:0) <=> Cardiolipin (tetraoctadecanoyl, n-C18:0) + glycerol  (periplasm)
   Genes: NKCNECJK_02635 or NKCNECJK_03143

432. Cardiolipin hydrolase (periplasm, n-C18:0) (__Ecoli_panGEMs__CLPNH180pp)
   Cardiolipin (tetraoctadecanoyl, n-C18:0) + water => hydron + 1,2-dioctadecanoyl-sn-glycerol 3-phosphate + Phosphatidylglycerol (dioctadecanoyl, n-C18:0)  (periplasm)

433. Phosphatidate phosphatase (periplasmic, n-C18:0) (__Ecoli_panGEMs__PAPA180pp)
   water + 1,2-dioctadecanoyl-sn-glycerol 3-phosphate => 1,2-dioctadecanoyl-sn-glycerol + hydrogenphosphate  (periplasm)
   Genes: NKCNECJK_02602

434. Phospholipase A2 (phosphatidate, n-C18:0) (periplasm) (__Ecoli_panGEMs__PLIPA2A180pp)
   water + 1,2-dioctadecanoyl-sn-glycerol 3-phosphate => 1-stearoyl-sn-glycero-3-phosphate(2-) + hydron + octadecanoate  (periplasm)
   Genes: NKCNECJK_04571

435. Phospholipase A1 (phosphatidate, n-C18:0) (periplasm) (__Ecoli_panGEMs__PLIPA1A180pp)
   water + 1,2-dioctadecanoyl-sn-glycerol 3-phosphate => 2-octadecanoyl-sn-glycerol 3-phosphate + octadecanoate  (periplasm)
   Genes: NKCNECJK_04571

436. Phospholipase A1 (phosphatidylglycerol, n-C18:0) (periplasm) (__Ecoli_panGEMs__PLIPA1G180pp)
   water + Phosphatidylglycerol (dioctadecanoyl, n-C18:0) => 2-Acyl-sn-glycero-3-phosphoglycerol (n-C18:0) + hydron + octadecanoate  (periplasm)
   Genes: NKCNECJK_04571

437. Phospholipase A2 (phosphatidylglycerol, n-C18:0) (periplasm) (__Ecoli_panGEMs__PLIPA2G180pp)
   water + Phosphatidylglycerol (dioctadecanoyl, n-C18:0) => 1-octadecanoyl-sn-glycero-3-phospho-(1'-sn-glycerol)(1-) + hydron + octadecanoate  (periplasm)
   Genes: NKCNECJK_04571

438. Cardiolipin synthase (periplasmic, n-C18:1) (__Ecoli_panGEMs__CLPNS181pp)
   2 Phosphatidylglycerol (dioctadec-11-enoyl, n-C18:1) <=> Cardiolipin (tetraoctadec-11-enoyl, n-C18:1) + glycerol  (periplasm)
   Genes: NKCNECJK_02635 or NKCNECJK_03143

439. Cardiolipin hydrolase (periplasm, n-C18:1) (__Ecoli_panGEMs__CLPNH181pp)
   Cardiolipin (tetraoctadec-11-enoyl, n-C18:1) + water => hydron + 1,2-dioctadec-11-enoyl-sn-glycerol 3-phosphate + Phosphatidylglycerol (dioctadec-11-enoyl, n-C18:1)  (periplasm)

440. Phospholipase A1 (phosphatidate, n-C18:1) (periplasm) (__Ecoli_panGEMs__PLIPA1A181pp)
   water + 1,2-dioctadec-11-enoyl-sn-glycerol 3-phosphate => 2-octadec-11-enoyl-sn-glycerol 3-phosphate + oleate  (periplasm)
   Genes: NKCNECJK_04571

441. Phospholipase A2 (phosphatidate, n-C18:1) (periplasm) (__Ecoli_panGEMs__PLIPA2A181pp)
   water + 1,2-dioctadec-11-enoyl-sn-glycerol 3-phosphate => 1-octadec-11-enoyl-sn-glycerol 3-phosphate + hydron + oleate  (periplasm)
   Genes: NKCNECJK_04571

442. Lysophospholipase L1 (2-acylglycerophosphotidate, n-C18:1) (periplasm) (__Ecoli_panGEMs__LPLIPAL1A181pp)
   1-octadec-11-enoyl-sn-glycerol 3-phosphate + water => sn-glycerol 3-phosphate(2-) + hydron + oleate  (periplasm)
   Genes: NKCNECJK_03405

443. Phosphatidate phosphatase (periplasmic, n-C18:1) (__Ecoli_panGEMs__PAPA181pp)
   water + 1,2-dioctadec-11-enoyl-sn-glycerol 3-phosphate => 1,2-di-[(11Z)-octadecenoyl]glycerol + hydrogenphosphate  (periplasm)
   Genes: NKCNECJK_02602

444. Phospholipase A1 (phosphatidylglycerol, n-C18:1) (periplasm) (__Ecoli_panGEMs__PLIPA1G181pp)
   water + Phosphatidylglycerol (dioctadec-11-enoyl, n-C18:1) => 2-Acyl-sn-glycero-3-phosphoglycerol (n-C18:1) + hydron + oleate  (periplasm)
   Genes: NKCNECJK_04571

445. Phospholipase A2 (phosphatidylglycerol, n-C18:1) (periplasm) (__Ecoli_panGEMs__PLIPA2G181pp)
   water + Phosphatidylglycerol (dioctadec-11-enoyl, n-C18:1) => 1-Acyl-sn-glycero-3-phosphoglycerol (n-C18:1) + hydron + oleate  (periplasm)
   Genes: NKCNECJK_04571

446. Lysophospholipase L1 (2-acylglycerophosphoglycerol, n-C18:1) (periplasm) (__Ecoli_panGEMs__LPLIPAL1G181pp)
   1-Acyl-sn-glycero-3-phosphoglycerol (n-C18:1) + water => sn-glycero-3-phosphoglycerol(1-) + hydron + oleate  (periplasm)
   Genes: NKCNECJK_03405

447. Cardiolipin synthase (periplasmic, n-C12:0) (__Ecoli_panGEMs__CLPNS120pp)
   2 Phosphatidylglycerol (didodecanoyl, n-C12:0) <=> Cardiolipin (tetradodecanoyl, n-C12:0) + glycerol  (periplasm)
   Genes: NKCNECJK_03143 or NKCNECJK_02635

448. Cardiolipin hydrolase (periplasm, n-C12:0) (__Ecoli_panGEMs__CLPNH120pp)
   Cardiolipin (tetradodecanoyl, n-C12:0) + water => hydron + 1,2-didodecanoyl-sn-glycerol 3-phosphate + Phosphatidylglycerol (didodecanoyl, n-C12:0)  (periplasm)

449. Phosphatidate phosphatase (periplasmic, n-C12:0) (__Ecoli_panGEMs__PAPA120pp)
   water + 1,2-didodecanoyl-sn-glycerol 3-phosphate => 1,2-dilauroyl-sn-glycerol + hydrogenphosphate  (periplasm)
   Genes: NKCNECJK_02602

450. Phospholipase A2 (phosphatidate, n-C12:0) (periplasm) (__Ecoli_panGEMs__PLIPA2A120pp)
   water + 1,2-didodecanoyl-sn-glycerol 3-phosphate => 1-lauroyl-sn-glycerol 3-phosphate(2-) + dodecanoate + hydron  (periplasm)
   Genes: NKCNECJK_04571

451. Phospholipase A1 (phosphatidate, n-C12:0) (periplasm) (__Ecoli_panGEMs__PLIPA1A120pp)
   water + 1,2-didodecanoyl-sn-glycerol 3-phosphate => 2-dodecanoyl-sn-glycerol 3-phosphate + dodecanoate  (periplasm)
   Genes: NKCNECJK_04571

452. Phospholipase A1 (phosphatidylglycerol, n-C12:0) (periplasm) (__Ecoli_panGEMs__PLIPA1G120pp)
   water + Phosphatidylglycerol (didodecanoyl, n-C12:0) => 2-Acyl-sn-glycero-3-phosphoglycerol (n-C12:0) + dodecanoate + hydron  (periplasm)
   Genes: NKCNECJK_04571

453. Phospholipase A2 (phosphatidylglycerol, n-C12:0) (periplasm) (__Ecoli_panGEMs__PLIPA2G120pp)
   water + Phosphatidylglycerol (didodecanoyl, n-C12:0) => 1-Acyl-sn-glycero-3-phosphoglycerol (n-C12:0) + dodecanoate + hydron  (periplasm)
   Genes: NKCNECJK_04571

454. Lysophospholipase L1 (2-acylglycerophosphoglycerol, n-C12:0) (periplasm) (__Ecoli_panGEMs__LPLIPAL1G120pp)
   1-Acyl-sn-glycero-3-phosphoglycerol (n-C12:0) + water => dodecanoate + sn-glycero-3-phosphoglycerol(1-) + hydron  (periplasm)
   Genes: NKCNECJK_03405

455. Cardiolipin synthase (periplasmic, n-C16:0) (__Ecoli_panGEMs__CLPNS160pp)
   2 Phosphatidylglycerol (dihexadecanoyl, n-C16:0) <=> Cardiolipin (tetrahexadecanoyl, n-C16:0) + glycerol  (periplasm)
   Genes: NKCNECJK_03143 or NKCNECJK_02635

456. Cardiolipin hydrolase (periplasm, n-C16:0) (__Ecoli_panGEMs__CLPNH160pp)
   Cardiolipin (tetrahexadecanoyl, n-C16:0) + water => hydron + 1,2-dihexadecanoyl-sn-glycerol-3-phosphate(2-) + Phosphatidylglycerol (dihexadecanoyl, n-C16:0)  (periplasm)

457. Apolipoprotein N-acyltransferase (phosphatidylglycerol, periplasm) (__Ecoli_panGEMs__ALPATG160pp)
   Applipoprotein + Phosphatidylglycerol (dihexadecanoyl, n-C16:0) => 2-Acyl-sn-glycero-3-phosphoglycerol (n-C16:0) + Lipoprotein  (periplasm)
   Genes: NKCNECJK_02253 and NKCNECJK_03277

458. Phospholipase A2 (phosphatidylglycerol, n-C16:0) (periplasm) (__Ecoli_panGEMs__PLIPA2G160pp)
   water + Phosphatidylglycerol (dihexadecanoyl, n-C16:0) => 1-hexadecanoyl-sn-glycero-3-phospho-(1'-sn-glycerol)(1-) + hydron + hexadecanoate  (periplasm)
   Genes: NKCNECJK_04571

459. Phospholipase A1 (phosphatidylglycerol, n-C16:0) (periplasm) (__Ecoli_panGEMs__PLIPA1G160pp)
   water + Phosphatidylglycerol (dihexadecanoyl, n-C16:0) => 2-Acyl-sn-glycero-3-phosphoglycerol (n-C16:0) + hydron + hexadecanoate  (periplasm)
   Genes: NKCNECJK_04571

460. Phospholipase A1 (phosphatidate, n-C16:0) (periplasm) (__Ecoli_panGEMs__PLIPA1A160pp)
   water + 1,2-dihexadecanoyl-sn-glycerol-3-phosphate(2-) => 2-hexadecanoyl-sn-glycerol 3-phosphate + hexadecanoate  (periplasm)
   Genes: NKCNECJK_04571

461. Cardiolipin synthase (periplasmic, n-C16:1) (__Ecoli_panGEMs__CLPNS161pp)
   2 Phosphatidylglycerol (dihexadec-9-enoyl, n-C16:1) <=> Cardiolipin (tetrahexadec-9-enoyl, n-C16:1) + glycerol  (periplasm)
   Genes: NKCNECJK_02635 or NKCNECJK_03143

462. Cardiolipin hydrolase (periplasm, n-C16:1) (__Ecoli_panGEMs__CLPNH161pp)
   Cardiolipin (tetrahexadec-9-enoyl, n-C16:1) + water => hydron + 1,2-dihexadec-9-enoyl-sn-glycerol 3-phosphate + Phosphatidylglycerol (dihexadec-9-enoyl, n-C16:1)  (periplasm)

463. Phosphatidate phosphatase (periplasmic, n-C16:1) (__Ecoli_panGEMs__PAPA161pp)
   water + 1,2-dihexadec-9-enoyl-sn-glycerol 3-phosphate => 1,2-di-palmitoleoyl-2-sn-glycerol + hydrogenphosphate  (periplasm)
   Genes: NKCNECJK_02602

464. Phospholipase A2 (phosphatidate, n-C16:1) (periplasm) (__Ecoli_panGEMs__PLIPA2A161pp)
   water + 1,2-dihexadec-9-enoyl-sn-glycerol 3-phosphate => 1-hexadec-9-enoyl-sn-glycerol 3-phosphate + hydron + palmitoleate  (periplasm)
   Genes: NKCNECJK_04571

465. Lysophospholipase L1 (2-acylglycerophosphotidate, n-C16:1) (periplasm) (__Ecoli_panGEMs__LPLIPAL1A161pp)
   1-hexadec-9-enoyl-sn-glycerol 3-phosphate + water => sn-glycerol 3-phosphate(2-) + hydron + palmitoleate  (periplasm)
   Genes: NKCNECJK_03405

466. Phospholipase A1 (phosphatidate, n-C16:1) (periplasm) (__Ecoli_panGEMs__PLIPA1A161pp)
   water + 1,2-dihexadec-9-enoyl-sn-glycerol 3-phosphate => 2-hexadec-9-enoyl-sn-glycerol 3-phosphate + palmitoleate  (periplasm)
   Genes: NKCNECJK_04571

467. Phospholipase A1 (phosphatidylglycerol, n-C16:1) (periplasm) (__Ecoli_panGEMs__PLIPA1G161pp)
   water + Phosphatidylglycerol (dihexadec-9-enoyl, n-C16:1) => 2-Acyl-sn-glycero-3-phosphoglycerol (n-C16:1) + hydron + palmitoleate  (periplasm)
   Genes: NKCNECJK_04571

468. Phospholipase A2 (phosphatidylglycerol, n-C16:1) (periplasm) (__Ecoli_panGEMs__PLIPA2G161pp)
   water + Phosphatidylglycerol (dihexadec-9-enoyl, n-C16:1) => 1-Acyl-sn-glycero-3-phosphoglycerol (n-C16:1) + hydron + palmitoleate  (periplasm)
   Genes: NKCNECJK_04571

469. Lysophospholipase L1 (2-acylglycerophosphoglycerol, n-C16:1) (periplasm) (__Ecoli_panGEMs__LPLIPAL1G161pp)
   1-Acyl-sn-glycero-3-phosphoglycerol (n-C16:1) + water => sn-glycero-3-phosphoglycerol(1-) + hydron + palmitoleate  (periplasm)
   Genes: NKCNECJK_03405

470. Cardiolipin synthase (periplasmic, n-C14:1) (__Ecoli_panGEMs__CLPNS141pp)
   2 Phosphatidylglycerol (ditetradec-7-enoyl, n-C14:1) <=> Cardiolipin (tetratetradec-7-enoyl, n-C14:1) + glycerol  (periplasm)
   Genes: NKCNECJK_02635 or NKCNECJK_03143

471. Cardiolipin hydrolase (periplasm, n-C14:1) (__Ecoli_panGEMs__CLPNH141pp)
   Cardiolipin (tetratetradec-7-enoyl, n-C14:1) + water => hydron + 1,2-ditetradec-7-enoyl-sn-glycerol 3-phosphate + Phosphatidylglycerol (ditetradec-7-enoyl, n-C14:1)  (periplasm)

472. Phosphatidate phosphatase (periplasmic, n-C14:1) (__Ecoli_panGEMs__PAPA141pp)
   water + 1,2-ditetradec-7-enoyl-sn-glycerol 3-phosphate => 1,2-di-(7Z-tetradecenoyl)-sn-glycerol + hydrogenphosphate  (periplasm)
   Genes: NKCNECJK_02602